One subsystem of 652.6 (emmamglass/ProbioticsAndWomensHealth), a genome-scale metabolic model of Aeromonas schubertii: 5 reactions and 4 genes.
The model file names no subsystems; reactions are grouped by the subsystem or pathway that their identifiers have in BiGG, VMH, KEGG or MetaCyc, so a group may be only a fragment of its pathway.
The model names genes by KEGG entries, such as dar:Daro_3329. These are probably homologs, not this organism's own genes.

reaction | equation | compartment | EC | gene rule | PMID
alpha-Aminopropiononitrile aminohydrolase | alpha-Aminopropiononitrile + 2 H2O + H+ ⇌ D-Alanine + NH3 | cytosol | 3.5.5.1 | dar:Daro_3329 | -
gamma-Amino-gamma-cyanobutanoate aminohydrolase | 4-Amino-4-cyanobutanoic acid + 2 H2O ⇌ D-Glutamate + NH3 | cytosol | 3.5.5.1 | dar:Daro_3329 | -
(R)-Prunasin beta-D-glucohydrolase | H2O + (R)-Prunasin ⇌ Mandelonitrile + ALPHA-D-GLUCOSE | cytosol | 3.2.1.118 | now:GBF35_11770 or noa:BKM31_32915 | -
amygdalin beta-glucosidase | (R)-Prunasin + ALPHA-D-GLUCOSE ⇌ (R)-Amygdalin + H2O | cytosol | 3.2.1.117 | now:GBF35_11770 or noa:BKM31_32915 | -
(5-Glutamyl)-peptide:amino-acid 5-glutamyltransferase | L-3-Cyanoalanine + L-Glutamate ⇌ gamma-Glutamyl-beta-cyanoalanine + H2O | cytosol | 2.3.2.2 | asr:WL1483_2629 | -

Genes: dar:Daro_3329, now:GBF35_11770, noa:BKM31_32915, asr:WL1483_2629

Subsystem: Cyanoamino acid metabolism